Drug metabolism - cytochrome P450 in Streptococcus pyogenes A20
Subsystem of 1235829.3 (emmamglass/PATHGENN), a genome-scale metabolic model of Streptococcus pyogenes A20. It holds 4 reactions and 4 genes.
The model file names no subsystems; reactions are grouped by the subsystem or pathway that their identifiers have in BiGG, VMH, KEGG or MetaCyc, so a group may be only a fragment of its pathway.
The model names genes by KEGG entries, such as std:SPPN_10495. These are probably homologs, not this organism's own genes.

- 2-Phenyl-1,3-propanediol monocarbamate + NAD <=> 3-Carbamoyl-2-phenylpropionaldehyde + NADH + H+ in the cytosol. 2-phenyl-1,3-propanediol monocarbamate:NAD+ oxidoreductase (EC 1.1.1.1), encoded by std:SPPN_10495 or spy:SPy_0044.
- 4-Hydroxy-5-phenyltetrahydro-1,3-oxazin-2-one + NAD => 5-Phenyl-1,3-oxazinane-2,4-dione + NADH + H+ in the cytosol. 4-hydroxy-5-phenyltetrahydro-1,3-oxazin-2-one:NAD+ oxidoreductase (EC 1.1.1.1), encoded by std:SPPN_10495 or spy:SPy_0044.
- Aldophosphamide + NADH + H+ <=> Alcophosphamide + NAD in the cytosol. alcophosphamide:NAD+ oxidoreductase (EC 1.1.1.1), encoded by std:SPPN_10495 or spy:SPy_0044.
- GSH + Aldophosphamide <=> 4-Glutathionyl cyclophosphamide + H2O in the cytosol. 4-Glutathionyl Cyclophosphamide Hydrolase (EC 2.5.1.18), encoded by spy:SPy_0917 or sar:SAR0971.